Biosynthesis of various siderophores - Pseudomonas putida ND6
KEGG pathway ppi00975
Organism: Pseudomonas putida ND6 (Prokaryotes > Bacteria > other Gammaproteobacteria > Pseudomonas)
Projected from a reference pathway through KEGG orthologs, so not all of it need apply to this organism.
Class: Metabolism > Biosynthesis of other secondary metabolites

## Reactions
N6-Hydroxy-L-lysine => N6-Acetyl-N6-hydroxy-L-lysine. Acetyl-CoA + N6-Hydroxy-L-lysine <=> CoA + N6-Acetyl-N6-hydroxy-L-lysine (R03168, EC 2.3.1.102). Catalysed by acetyl CoA:N6-hydroxylysine acetyl transferase: YSA_08485.
Links L-Aspartate 4-semialdehyde and L-2,4-Diaminobutanoate. L-Glutamate + L-Aspartate 4-semialdehyde <=> 2-Oxoglutarate + L-2,4-Diaminobutanoate (R06977, EC 2.6.1.76). Catalysed by diaminobutyrate-2-oxoglutarate transaminase: YSA_08391.
